One carbon pool by folate in Prevotella denticola F0289
Subsystem of 767031.3 (emmamglass/PATHGENN), a genome-scale metabolic model of Prevotella denticola F0289. It holds 15 reactions and 10 genes.
The model file names no subsystems; reactions are grouped by the subsystem or pathway that their identifiers have in BiGG, VMH, KEGG or MetaCyc, so a group may be only a fragment of its pathway.
The model names genes by KEGG entries, such as pdn:HMPREF9137_1248. These are probably homologs, not this organism's own genes.

- 5-Formyltetrahydrofolate + ATP -> ADP + Phosphate + 5-10-Methenyltetrahydrofolate in the cytosol. 5-Formyltetrahydrofolate Cyclo-Ligase (EC 6.3.3.2), encoded by pdn:HMPREF9137_1248 or lpil:LIP_0154.
- Tetrahydrofolate + N-Formyl-GAR + 2 H+ <-> 5-10-Methenyltetrahydrofolate + GAR + H2O in the cytosol. N2-Formyl-N1-(5-phospho-D-ribosyl)glycinamide formyltransferase (EC 2.1.2.2), encoded by pdn:HMPREF9137_1299.
- H+ + 10-Formyltetrahydrofolate <-> H2O + 5-10-Methenyltetrahydrofolate in the cytosol. Methenyltetrahydrofolate Cyclohydrolase (EC 3.5.4.9), encoded by pdn:HMPREF9137_1427.
- NADPH + 5-10-Methenyltetrahydrofolate <-> NADP + 5-10-Methylenetetrahydrofolate in the cytosol. Methylenetetrahydrofolate Dehydrogenase (Nadp+) (EC 1.5.1.5), encoded by pdn:HMPREF9137_1427.
- 5-Formiminotetrahydrofolate + 2 H+ <-> NH3 + 5-10-Methenyltetrahydrofolate in the cytosol. 5-Formiminotetrahydrofolate ammonia-lyase (cyclizing) (EC 4.3.1.4), encoded by pdn:HMPREF9137_1323.
- H+ + 5-Formyltetrahydrofolate -> H2O + 5-10-Methenyltetrahydrofolate in the cytosol. RXN-6321 (EC 2.1.2.10), encoded by pdn:HMPREF9137_2193.
- L-Glutamate + 5-Formyltetrahydrofolate -> N-Formyl-L-glutamate + H+ + Tetrahydrofolate in the cytosol. 5-Formyltetrahydrofolate:L-glutamate N-formiminotransferase (EC 2.1.2.5), encoded by pdn:HMPREF9137_1323.
- L-Methionyl-tRNA + 10-Formyltetrahydrofolate <-> N-Formylmethionyl-tRNA + H+ + Tetrahydrofolate in the cytosol. 10-Formyltetrahydrofolate:L-methionyl-tRNA N-formyltransferase (EC 2.1.2.9), encoded by exm:U719_10860 or pdn:HMPREF9137_1489.
- Folate + 2 NADPH + 2 H+ <-> 2 NADP + Tetrahydrofolate in the cytosol. 5,6,7,8-Tetrahydrofolate:Nadp+ Oxidoreductase (EC 1.5.1.3), encoded by pdn:HMPREF9137_1203.
- NADP + Tetrahydrofolate <-> NADPH + H+ + Dihydrofolate in the cytosol. 5,6,7,8-tetrahydrofolate:NADP+ oxidoreductase (EC 1.5.1.3), encoded by pdn:HMPREF9137_1203.
- NAD + Dihydrofolate <-> NADH + H+ + Folate in the cytosol. Dihydrofolate:NAD+ oxidoreductase (EC 1.5.1.3), encoded by pdn:HMPREF9137_1203.
- 2 NAD + Tetrahydrofolate <-> 2 NADH + 2 H+ + Folate in the cytosol. 5,6,7,8-Tetrahydrofolate:NAD+ oxidoreductase (EC 1.5.1.3), encoded by pdn:HMPREF9137_1203.
- NADP + Dihydrofolate <-> NADPH + H+ + Folate in the cytosol. Dihydrofolate:NADP+ oxidoreductase (EC 1.5.1.3), encoded by pdn:HMPREF9137_1203.
- NADH + H+ + Dihydrofolate <-> NAD + Tetrahydrofolate in the cytosol. 5,6,7,8-Tetrahydrofolate:NAD+ oxidoreductase (EC 1.5.1.3), encoded by pdn:HMPREF9137_1203.
- ATP + Formate + Tetrahydrofolate <-> ADP + Phosphate + 10-Formyltetrahydrofolate in the cytosol. Formate--Tetrahydrofolate Ligase (EC 6.3.4.3), encoded by pdn:HMPREF9137_1279.